Comamonas testosteroni S28 (Dengtongchu/Genome-metabolic-model): Lysine metabolism
Organism: Comamonas testosteroni
12 reactions and 11 genes.
The model file names no subsystems; reactions are grouped by the subsystem or pathway that their identifiers have in BiGG, VMH, KEGG or MetaCyc, so a group may be only a fragment of its pathway.

- L 2 Aminoadipate 6 semialdehyde + H2O + NAD+ => L 2 Aminoadipate + 2 H+ + NADH in the cytosol. L-aminoadipate-semialdehyde dehydrogenase (NADH) (EC 1.2.1.31), encoded by NODE_4_length_520246_cov_54_183304_352.
- 2 Oxoadipate + L-Glutamate <=> L 2 Aminoadipate + 2-Oxoglutarate in the cytosol. 2 aminoadipate transaminase (EC 2.6.1.39), encoded by NODE_4_length_520246_cov_54_183304_343.
- 5-Aminopentanoate + 2-Oxoglutarate <=> L-Glutamate + 5-Oxopentanoate in the cytosol. 5-aminopentanoate:2-oxoglutarate aminotransferase (EC 2.6.1.48), no gene assigned.
- H2O + NAD+ + 5-Oxopentanoate <=> Glutarate + 2 H+ + NADH in the cytosol. Glutarate-semialdehyde:NAD+ oxidoreductase (EC 1.2.1.20), encoded by NODE_2_length_718763_cov_73_423519_575.
- 2-Oxoglutarate + Glutarate + O2 => (S)-2-Hydroxyglutarate + CO2 + Succinate in the cytosol. Glutarate hydroxylase, encoded by NODE_10_length_219819_cov_66_103436_152.
- 2-Oxoglutarate + D-Lysine <=> 6-Amino-2-oxohexanoate + D-Glutamate in the cytosol. D Lysine2 oxoglutarate aminotransferase, encoded by NODE_10_length_219819_cov_66_103436_127.
- D-Lysine + Pyruvate <=> 6-Amino-2-oxohexanoate + D-Alanine in the cytosol. D Lysinepyruvate aminotransferase, encoded by NODE_10_length_219819_cov_66_103436_127.
- L-Lysine <=> D-Lysine in the cytosol. Lysine racemase (EC 5.1.1.5, 5.1.1.9), no gene assigned.
- FAD + H2O + D-Lysine => 6-Amino-2-oxohexanoate + FADH2 + Ammonium in the cytosol. D Amino acid dehydrogenase, encoded by NODE_3_length_556837_cov_78_686159_184 or NODE_3_length_556837_cov_78_686159_285 or NODE_8_length_334676_cov_62_136907_212.
- 2 Oxoadipate + H+ + Lipoamide => S-Glutaryldihydrolipoamide + CO2 in the cytosol. 2 Oxoadipatelipoamde 2 oxidoreductase decarboxylating and acceptor succinylating (EC 1.2.4.2), encoded by NODE_1_length_785287_cov_50_781801_259.
- S-Glutaryldihydrolipoamide + CoA <=> Dihydrolipoamide + Glutaryl-CoA mitochondria in the cytosol. Glutaryl CoAdihydrolipoamide S succinyltransferase (EC 2.3.1.61), encoded by NODE_1_length_785287_cov_50_781801_259 or NODE_1_length_785287_cov_50_781801_260.
- FAD + Glutaryl-CoA mitochondria + H+ => Crotonoyl-CoA + CO2 + FADH2 in the cytosol. Glutaryl-CoA dehydrogenase (citosol) (EC 1.3.8.6, 1.3.99.7), encoded by NODE_10_length_219819_cov_66_103436_89.